AGORA2 Blautia nov ERR1022340: Pyrimidine catabolism
Organism: Blautia nov ERR1022340
8 reactions and 6 genes.

1. Cytidine Deaminase (CYTD), EC 3.5.4.5
   Cytidine + Water + proton -> Ammonium + Uridine  (cytosol)
   Genes: ERR1022340.contigs.RAST.CDS.1040

2. Pyrimidine-Nucleoside Phosphorylase (Uracil) (PYNP2r), EC 2.4.2.2, 2.4.2.3
   hydrogenphosphate + Uridine <-> alpha-D-Ribose 1-phosphate + uracil  (cytosol)
   Genes: ERR1022340.contigs.RAST.CDS.1041

3. DCMP Deaminase (DCMPDA), EC 3.5.4.12
   dCMP + Water + proton <-> dUMP + Ammonium  (cytosol)
   Genes: ERR1022340.contigs.RAST.CDS.3388

4. Deoxycytidine Deaminase (DCYTD), EC 3.5.4.5
   Deoxycytidine + Water + proton -> Deoxyuridine + Ammonium  (cytosol)
   Genes: ERR1022340.contigs.RAST.CDS.1040

5. Dihydropyrimidinase (5, 6-Dihydrouracil) (DHPM1), EC 3.5.2.2
   5,6-dihydrouracil + Water -> N-carbamoyl-beta-alaninate + proton  (cytosol)
   Genes: ERR1022340.contigs.RAST.CDS.1143

6. Dihydropyrimidinase (Dihydrothymine) (DHPM2), EC 3.5.2.2
   5,6-dihydrothymine + Water -> 3-Ureidoisobutyrate + proton  (cytosol)
   Genes: ERR1022340.contigs.RAST.CDS.1143

7. DUTP Diphosphatase (DUTPDP), EC 3.6.1.-, 3.6.1.23, 3.6.1.9
   dUTP + Water -> dUMP + proton + Diphosphate  (cytosol)
   Genes: ERR1022340.contigs.RAST.CDS.1070

8. P1,P4-Bis(5-nucleosyl)-tetraphosphate nucleotidohydrolase (UP4GH), EC 3.6.1.17
   Water + P1,P4-Bis(5-uridyl) tetraphosphate; UppppU <-> 2 proton + UMP + UTP  (cytosol)
   Genes: ERR1022340.contigs.RAST.CDS.2838